One subsystem of Generated by homology with MetaCyc database (JunGeng/Microbiota-D3), a genome-scale metabolic model of Turicibacter sanguinis: 3 reactions and 4 genes.

reaction | equation | compartment | EC | gene rule | PMID
polyisoprenyl-teichuronic acid--peptidoglycan teichuronic acid transferase | ditrans,octacis-undecaprenyldiphospho-[(N-acetyl-beta-D-glucosaminyl)-(1,4)-]-N-acetyl-alpha-D-muramoyl-L-alanyl-gamma-D-glutamyl-meso-2,6-diaminopimeloyl-D-alanyl-D-alanine + CPD-19352 + H2O => Bacillus-Teichuronic-Peptidoglycan + di-trans,octa-cis-undecaprenyl phosphate + 2 H+ + di-trans,octa-cis-undecaprenyl diphosphate | system | - | WP_055244874.1 or WP_055274753.1 | -
UDP-glucose 6-dehydrogenase;UDP-glucose dehydrogenase | UDP-alpha-D-glucose + 2 NAD+ + H2O => 2 NADH + 3 H+ + UDP-alpha-D-glucuronate | system | 1.1.1.22 | WP_055277054.1 | -
UDP-N-acetylglucosamine C4-epimerase;UDP-N-acetylgalactosamine 4-epimerase;UDP-N-acetylglucosamine 4-epimerase;UDP-N-acetylglucosamine 4'-epimerase;UDP-N-acetyl-glucosamine 4-epimerase | UDP-N-acetyl-alpha-D-glucosamine <=> UDP-N-acetyl-alpha-D-galactosamine | system | 5.1.3.7 | WP_055242642.1 | -

Subsystem: teichuronic acid biosynthesis (B. subtilis 168)